Pathway: Biosynthesis of secondary metabolites - Mammaliicoccus lentus (part 1 of 2)
KEGG pathway mlen01110
Organism: Mammaliicoccus lentus (Prokaryotes > Bacteria > Bacilli > Mammaliicoccus)
Genes are placed on KEGG's reference pathway by orthology. The organism may not use every step.
Class: Pathway map

[Valine/isoleucine biosynthesis, pyruvate => valine / 2-oxobutanoate => isoleucine (module M00019, complete in this genome)]
(1) Pyruvate <=> (S)-2-Acetolactate. (S)-2-Acetolactate + CO2 <=> 2 Pyruvate (R00226, EC 2.2.1.6). Catalysed by acetolactate synthase I/II/III large subunit: ilvB (H3V22_05235), H3V22_08615; acetolactate synthase I/III small subunit: ilvN (H3V22_05240).
(2) (S)-2-Acetolactate <=> 3-Hydroxy-3-methyl-2-oxobutanoic acid (R05071, EC 1.1.1.86). Catalysed by ketol-acid reductoisomerase: ilvC (H3V22_05245).
(3) 3-Hydroxy-3-methyl-2-oxobutanoic acid <=> (R)-2,3-Dihydroxy-3-methylbutanoate. (R)-2,3-Dihydroxy-3-methylbutanoate + NADP+ <=> 3-Hydroxy-3-methyl-2-oxobutanoic acid + NADPH + H+ (R04440, EC 1.1.1.86). Catalysed by ketol-acid reductoisomerase: ilvC.
Alternative to steps 2-3: (S)-2-Acetolactate => (R)-2,3-Dihydroxy-3-methylbutanoate. (R)-2,3-Dihydroxy-3-methylbutanoate + NADP+ <=> (S)-2-Acetolactate + NADPH + H+ (R04439, EC 1.1.1.86). Catalysed by ketol-acid reductoisomerase: ilvC.
(4) (R)-2,3-Dihydroxy-3-methylbutanoate <=> 3-Methyl-2-oxobutanoic acid. (R)-2,3-Dihydroxy-3-methylbutanoate <=> 3-Methyl-2-oxobutanoic acid + H2O (R04441, EC 4.2.1.9). Catalysed by dihydroxy-acid dehydratase: ilvD (H3V22_05230).
(5) 3-Methyl-2-oxobutanoic acid <=> L-Valine. L-Valine + 2-Oxoglutarate <=> 3-Methyl-2-oxobutanoic acid + L-Glutamate (R01214, EC 2.6.1.42). Catalysed by branched-chain amino acid aminotransferase: H3V22_00245, H3V22_10320.
(6) New starting compound: 2-Oxobutanoate <=> (S)-2-Aceto-2-hydroxybutanoate. Pyruvate + 2-Oxobutanoate <=> (S)-2-Aceto-2-hydroxybutanoate + CO2 (R08648, EC 2.2.1.6). Catalysed by acetolactate synthase I/II/III large subunit: ilvB, H3V22_08615; acetolactate synthase I/III small subunit: ilvN.
(7) (S)-2-Aceto-2-hydroxybutanoate <=> (R)-3-Hydroxy-3-methyl-2-oxopentanoate (R05069, EC 1.1.1.86). Catalysed by ketol-acid reductoisomerase: ilvC.
(8) (R)-3-Hydroxy-3-methyl-2-oxopentanoate <=> (R)-2,3-Dihydroxy-3-methylpentanoate. (R)-2,3-Dihydroxy-3-methylpentanoate + NADP+ <=> (R)-3-Hydroxy-3-methyl-2-oxopentanoate + NADPH + H+ (R05068, EC 1.1.1.86). Catalysed by ketol-acid reductoisomerase: ilvC.
(9) (R)-2,3-Dihydroxy-3-methylpentanoate <=> (S)-3-Methyl-2-oxopentanoic acid. (R)-2,3-Dihydroxy-3-methylpentanoate <=> (S)-3-Methyl-2-oxopentanoic acid + H2O (R05070, EC 4.2.1.9). Catalysed by dihydroxy-acid dehydratase: ilvD.
(10) (S)-3-Methyl-2-oxopentanoic acid <=> L-Isoleucine. L-Isoleucine + 2-Oxoglutarate <=> (S)-3-Methyl-2-oxopentanoic acid + L-Glutamate (R02199, EC 2.6.1.42). Catalysed by branched-chain amino acid aminotransferase: H3V22_00245, H3V22_10320.

[Riboflavin biosynthesis, plants and bacteria, GTP => riboflavin/FMN/FAD (module M00125, complete in this genome)]
(1) GTP <=> 2,5-Diamino-6-(5-phospho-D-ribosylamino)pyrimidin-4(3H)-one. GTP + 4 H2O <=> Formate + 2,5-Diamino-6-(5-phospho-D-ribosylamino)pyrimidin-4(3H)-one + 2 Orthophosphate (R00425, EC 3.5.4.25). Catalysed by 3,4-dihydroxy 2-butanone 4-phosphate synthase / GTP cyclohydrolase II: H3V22_03920.
(2) 2,5-Diamino-6-(5-phospho-D-ribosylamino)pyrimidin-4(3H)-one <=> 5-Amino-6-(5'-phosphoribosylamino)uracil. 2,5-Diamino-6-(5-phospho-D-ribosylamino)pyrimidin-4(3H)-one + H2O <=> 5-Amino-6-(5'-phosphoribosylamino)uracil + Ammonia (R03459, EC 3.5.4.26). Catalysed by diaminohydroxyphosphoribosylaminopyrimidine deaminase / 5-amino-6-(5-phosphoribosylamino)uracil reductase: ribD (H3V22_03930).
(3) 5-Amino-6-(5'-phosphoribosylamino)uracil <=> 5-Amino-6-(5'-phospho-D-ribitylamino)uracil. 5-Amino-6-(5'-phospho-D-ribitylamino)uracil + NADP+ <=> 5-Amino-6-(5'-phosphoribosylamino)uracil + NADPH + H+ (R03458, EC 1.1.1.193). Catalysed by diaminohydroxyphosphoribosylaminopyrimidine deaminase / 5-amino-6-(5-phosphoribosylamino)uracil reductase: ribD.
(4) 5-Amino-6-(5'-phospho-D-ribitylamino)uracil <=> 5-Amino-6-(1-D-ribitylamino)uracil. 5-Amino-6-(5'-phospho-D-ribitylamino)uracil + H2O <=> 5-Amino-6-(1-D-ribitylamino)uracil + Orthophosphate (R07280, EC 3.1.3.104). Catalysed by 5-amino-6-(5-phospho-D-ribitylamino)uracil phosphatase: H3V22_13200.
(5) New starting compound: D-Ribulose 5-phosphate <=> L-3,4-Dihydroxybutan-2-one 4-phosphate. D-Ribulose 5-phosphate <=> L-3,4-Dihydroxybutan-2-one 4-phosphate + Formate (R07281, EC 4.1.99.12). Catalysed by 3,4-dihydroxy 2-butanone 4-phosphate synthase / GTP cyclohydrolase II: H3V22_03920.
(6) 5-Amino-6-(1-D-ribitylamino)uracil + L-3,4-Dihydroxybutan-2-one 4-phosphate <=> 6,7-Dimethyl-8-(D-ribityl)lumazine. 5-Amino-6-(1-D-ribitylamino)uracil + L-3,4-Dihydroxybutan-2-one 4-phosphate <=> 6,7-Dimethyl-8-(D-ribityl)lumazine + 2 H2O + Orthophosphate (R04457, EC 2.5.1.78). Catalysed by 6,7-dimethyl-8-ribityllumazine synthase: H3V22_03915.
(7) 6,7-Dimethyl-8-(D-ribityl)lumazine <=> Riboflavin. 2 6,7-Dimethyl-8-(D-ribityl)lumazine <=> Riboflavin + 5-Amino-6-(1-D-ribitylamino)uracil (R00066, EC 2.5.1.9). Catalysed by riboflavin synthase: H3V22_03925.
(8) Riboflavin <=> FMN. ATP + Riboflavin <=> ADP + FMN (R00549, EC 2.7.1.26). Catalysed by riboflavin kinase / FMN adenylyltransferase: H3V22_00885.
(9) FMN <=> FAD. ATP + FMN <=> Diphosphate + FAD (R00161, EC 2.7.7.2). Catalysed by riboflavin kinase / FMN adenylyltransferase: H3V22_00885.

[Menaquinone biosynthesis, chorismate (+ polyprenyl-PP) => menaquinol (module M00116, complete in this genome)]
(1) Chorismate <=> Isochorismate (R01717, EC 5.4.4.2). Catalysed by menaquinone-specific isochorismate synthase: H3V22_13505.
(2) Isochorismate <=> 2-Succinyl-5-enolpyruvyl-6-hydroxy-3-cyclohexene-1-carboxylate. Isochorismate + 2-Oxoglutarate <=> 2-Succinyl-5-enolpyruvyl-6-hydroxy-3-cyclohexene-1-carboxylate + CO2 (R08165, EC 2.2.1.9). Catalysed by 2-succinyl-5-enolpyruvyl-6-hydroxy-3-cyclohexene-1-carboxylate synthase: menD (H3V22_13510).
(3) 2-Succinyl-5-enolpyruvyl-6-hydroxy-3-cyclohexene-1-carboxylate <=> (1R,6R)-6-Hydroxy-2-succinylcyclohexa-2,4-diene-1-carboxylate. 2-Succinyl-5-enolpyruvyl-6-hydroxy-3-cyclohexene-1-carboxylate <=> (1R,6R)-6-Hydroxy-2-succinylcyclohexa-2,4-diene-1-carboxylate + Pyruvate (R08166, EC 4.2.99.20). Catalysed by 2-succinyl-6-hydroxy-2,4-cyclohexadiene-1-carboxylate synthase: menH (H3V22_13515).
(4) (1R,6R)-6-Hydroxy-2-succinylcyclohexa-2,4-diene-1-carboxylate <=> 2-Succinylbenzoate. 2-Succinylbenzoate + H2O <=> (1R,6R)-6-Hydroxy-2-succinylcyclohexa-2,4-diene-1-carboxylate (R04031, EC 4.2.1.113). Catalysed by o-succinylbenzoate synthase: menC (H3V22_04095).
(5) 2-Succinylbenzoate <=> 2-Succinylbenzoyl-CoA. ATP + 2-Succinylbenzoate + CoA <=> AMP + Diphosphate + 2-Succinylbenzoyl-CoA (R04030, EC 6.2.1.26). Catalysed by o-succinylbenzoate---CoA ligase: menE (H3V22_04100).
(6) 2-Succinylbenzoyl-CoA <=> 1,4-Dihydroxy-2-naphthoyl-CoA. 2-Succinylbenzoyl-CoA <=> 1,4-Dihydroxy-2-naphthoyl-CoA + H2O (R07263, EC 4.1.3.36). Catalysed by naphthoate synthase: menB (H3V22_13520).
(7) 1,4-Dihydroxy-2-naphthoyl-CoA <=> 1,4-Dihydroxy-2-naphthoate. 1,4-Dihydroxy-2-naphthoyl-CoA + H2O <=> 1,4-Dihydroxy-2-naphthoate + CoA (R07262, EC 3.1.2.28). Catalysed by 1,4-dihydroxy-2-naphthoyl-CoA hydrolase: H3V22_13030.
(8) 1,4-Dihydroxy-2-naphthoate + all-trans-Polyprenyl diphosphate <=> Demethylmenaquinol. all-trans-Polyprenyl diphosphate + 1,4-Dihydroxy-2-naphthoate <=> Demethylmenaquinol + Diphosphate + CO2 (R10757, EC 2.5.1.74). Catalysed by 1,4-dihydroxy-2-naphthoate polyprenyltransferase: H3V22_13500.
(9) Demethylmenaquinol <=> Menaquinol. Demethylmenaquinol + S-Adenosyl-L-methionine <=> Menaquinol + S-Adenosyl-L-homocysteine (R09736, EC 2.1.1.163). Catalysed by demethylmenaquinone methyltransferase / 2-methoxy-6-polyprenyl-1,4-benzoquinol methylase: H3V22_02335.

[C5 isoprenoid biosynthesis, non-mevalonate pathway (module M00096, complete in this genome)]
(1) D-Glyceraldehyde 3-phosphate + Pyruvate <=> 1-Deoxy-D-xylulose 5-phosphate. Pyruvate + D-Glyceraldehyde 3-phosphate <=> 1-Deoxy-D-xylulose 5-phosphate + CO2 (R05636, EC 2.2.1.7). Catalysed by 1-deoxy-D-xylulose-5-phosphate synthase: H3V22_02590.
(2) 1-Deoxy-D-xylulose 5-phosphate <=> 2-C-Methyl-D-erythritol 4-phosphate. 2-C-Methyl-D-erythritol 4-phosphate + NADP+ <=> 1-Deoxy-D-xylulose 5-phosphate + NADPH + H+ (R05688, EC 1.1.1.267). Catalysed by 1-deoxy-D-xylulose-5-phosphate reductoisomerase: H3V22_00750.
(3) 2-C-Methyl-D-erythritol 4-phosphate <=> 4-(Cytidine 5'-diphospho)-2-C-methyl-D-erythritol. 2-C-Methyl-D-erythritol 4-phosphate + CTP <=> 4-(Cytidine 5'-diphospho)-2-C-methyl-D-erythritol + Diphosphate (R05633, EC 2.7.7.60). Catalysed by 2-C-methyl-D-erythritol 4-phosphate cytidylyltransferase: ispD (H3V22_10175).
(4) 4-(Cytidine 5'-diphospho)-2-C-methyl-D-erythritol <=> 2-Phospho-4-(cytidine 5'-diphospho)-2-C-methyl-D-erythritol. 4-(Cytidine 5'-diphospho)-2-C-methyl-D-erythritol + ATP <=> 2-Phospho-4-(cytidine 5'-diphospho)-2-C-methyl-D-erythritol + ADP (R05634, EC 2.7.1.148). Catalysed by 4-diphosphocytidyl-2-C-methyl-D-erythritol kinase: H3V22_09920.
(5) 2-Phospho-4-(cytidine 5'-diphospho)-2-C-methyl-D-erythritol <=> 2-C-Methyl-D-erythritol 2,4-cyclodiphosphate. 2-Phospho-4-(cytidine 5'-diphospho)-2-C-methyl-D-erythritol <=> 2-C-Methyl-D-erythritol 2,4-cyclodiphosphate + CMP (R05637, EC 4.6.1.12). Catalysed by 2-C-methyl-D-erythritol 2,4-cyclodiphosphate synthase: H3V22_10180.
(6) 2-C-Methyl-D-erythritol 2,4-cyclodiphosphate <=> 1-Hydroxy-2-methyl-2-butenyl 4-diphosphate. 2-C-Methyl-D-erythritol 2,4-cyclodiphosphate + 2 Reduced ferredoxin <=> 1-Hydroxy-2-methyl-2-butenyl 4-diphosphate + H2O + 2 Oxidized ferredoxin (R08689, EC 1.17.7.1). Catalysed by (E)-4-hydroxy-3-methylbut-2-enyl-diphosphate synthase: ispG (H3V22_02810). Alternatively: 1-Hydroxy-2-methyl-2-butenyl 4-diphosphate + H2O + Oxidized flavodoxin <=> 2-C-Methyl-D-erythritol 2,4-cyclodiphosphate + Reduced flavodoxin (R10859, EC 1.17.7.3). Catalysed by (E)-4-hydroxy-3-methylbut-2-enyl-diphosphate synthase: ispG.
(7) 1-Hydroxy-2-methyl-2-butenyl 4-diphosphate <=> Isopentenyl diphosphate. 1-Hydroxy-2-methyl-2-butenyl 4-diphosphate + 2 Reduced ferredoxin + 2 H+ <=> Isopentenyl diphosphate + 2 Oxidized ferredoxin + H2O (R05884, EC 1.17.7.4). Catalysed by 4-hydroxy-3-methylbut-2-en-1-yl diphosphate reductase: H3V22_02845.
(8) Isopentenyl diphosphate <=> Dimethylallyl diphosphate (R01123, EC 5.3.3.2). Catalysed by isopentenyl-diphosphate Delta-isomerase: H3V22_08080.

[Siroheme biosynthesis, glutamyl-tRNA => siroheme (module M00846, complete in this genome)]
(1) L-Glutamyl-tRNA(Glu) <=> (S)-4-Amino-5-oxopentanoate. L-Glutamyl-tRNA(Glu) + NADPH + H+ <=> (S)-4-Amino-5-oxopentanoate + tRNA(Glu) + NADP+ (R04109, EC 1.2.1.70). Catalysed by glutamyl-tRNA reductase: H3V22_03415.
(2) (S)-4-Amino-5-oxopentanoate <=> 5-Aminolevulinate. 5-Aminolevulinate <=> (S)-4-Amino-5-oxopentanoate (R02272, EC 5.4.3.8). Catalysed by glutamate-1-semialdehyde 2,1-aminomutase: hemL (H3V22_03390), H3V22_04565.
(3) 5-Aminolevulinate <=> Porphobilinogen. 2 5-Aminolevulinate <=> Porphobilinogen + 2 H2O (R00036, EC 4.2.1.24). Catalysed by porphobilinogen synthase: hemB (H3V22_03395).
(4) Porphobilinogen <=> Hydroxymethylbilane. 4 Porphobilinogen + H2O <=> Hydroxymethylbilane + 4 Ammonia (R00084, EC 2.5.1.61). Catalysed by hydroxymethylbilane synthase: hemC (H3V22_03405).
(5) Hydroxymethylbilane <=> Uroporphyrinogen III. Hydroxymethylbilane <=> Uroporphyrinogen III + H2O (R03165, EC 4.2.1.75). Catalysed by uroporphyrinogen-III synthase: H3V22_03400.
(6) Uroporphyrinogen III <=> Precorrin 2. 2 S-Adenosyl-L-methionine + Uroporphyrinogen III <=> 2 S-Adenosyl-L-homocysteine + Precorrin 2 (R03194, EC 2.1.1.107). Catalysed by uroporphyrin-III C-methyltransferase: cobA (H3V22_07835).
(7) Precorrin 2 <=> Sirohydrochlorin. Precorrin 2 + NAD+ <=> Sirohydrochlorin + NADH + H+ (R03947, EC 1.3.1.76). Catalysed by precorrin-2 dehydrogenase: H3V22_07825.
(8) Sirohydrochlorin <=> Siroheme. Siroheme + 2 H+ <=> Fe2+ + Sirohydrochlorin (R02864, EC 4.99.1.4). Catalysed by sirohydrochlorin ferrochelatase: H3V22_07830.

[Shikimate pathway, phosphoenolpyruvate + erythrose-4P => chorismate (module M00022, complete in this genome)]
(1) Phosphoenolpyruvate + D-Erythrose 4-phosphate <=> 2-Dehydro-3-deoxy-D-arabino-heptonate 7-phosphate. Phosphoenolpyruvate + D-Erythrose 4-phosphate + H2O <=> 2-Dehydro-3-deoxy-D-arabino-heptonate 7-phosphate + Orthophosphate (R01826, EC 2.5.1.54). Catalysed by 3-deoxy-7-phosphoheptulonate synthase / chorismate mutase: H3V22_03755.
(2) 2-Dehydro-3-deoxy-D-arabino-heptonate 7-phosphate <=> 3-Dehydroquinate. 2-Dehydro-3-deoxy-D-arabino-heptonate 7-phosphate <=> 3-Dehydroquinate + Orthophosphate (R03083, EC 4.2.3.4). Catalysed by 3-dehydroquinate synthase: H3V22_02315.
(3) 3-Dehydroquinate <=> 3-Dehydroshikimate. 3-Dehydroquinate <=> 3-Dehydroshikimate + H2O (R03084, EC 4.2.1.10). Catalysed by 3-dehydroquinate dehydratase I: aroD (H3V22_12770).
(4) 3-Dehydroshikimate <=> Shikimate. Shikimate + NADP+ <=> 3-Dehydroshikimate + NADPH + H+ (R02413, EC 1.1.1.25). Catalysed by shikimate dehydrogenase: aroE (H3V22_03045).
(5) Shikimate <=> Shikimate 3-phosphate. ATP + Shikimate <=> ADP + Shikimate 3-phosphate (R02412, EC 2.7.1.71). Catalysed by shikimate kinase: H3V22_02675.
(6) Shikimate 3-phosphate <=> 5-O-(1-Carboxyvinyl)-3-phosphoshikimate. Phosphoenolpyruvate + Shikimate 3-phosphate <=> Orthophosphate + 5-O-(1-Carboxyvinyl)-3-phosphoshikimate (R03460, EC 2.5.1.19). Catalysed by 3-phosphoshikimate 1-carboxyvinyltransferase: aroA (H3V22_12540).
(7) 5-O-(1-Carboxyvinyl)-3-phosphoshikimate <=> Chorismate. 5-O-(1-Carboxyvinyl)-3-phosphoshikimate <=> Chorismate + Orthophosphate (R01714, EC 4.2.3.5). Catalysed by chorismate synthase: aroC (H3V22_02320).

[Tryptophan biosynthesis, chorismate => tryptophan (module M00023, complete in this genome)]
(1) Chorismate <=> Anthranilate. Chorismate + Ammonia <=> Anthranilate + Pyruvate + H2O (R00985, EC 4.1.3.27). Catalysed by anthranilate synthase component I: H3V22_01635; anthranilate synthase component II: H3V22_01640. Alternatively: Chorismate + L-Glutamine <=> Anthranilate + Pyruvate + L-Glutamate (R00986, EC 4.1.3.27). Catalysed by anthranilate synthase component I: H3V22_01635; anthranilate synthase component II: H3V22_01640.
(2) Anthranilate <=> N-(5-Phospho-D-ribosyl)anthranilate. N-(5-Phospho-D-ribosyl)anthranilate + Diphosphate <=> Anthranilate + 5-Phospho-alpha-D-ribose 1-diphosphate (R01073, EC 2.4.2.18). Catalysed by anthranilate phosphoribosyltransferase: trpD (H3V22_01645).
(3) N-(5-Phospho-D-ribosyl)anthranilate <=> 1-(2-Carboxyphenylamino)-1-deoxy-D-ribulose 5-phosphate (R03509, EC 5.3.1.24). Catalysed by phosphoribosylanthranilate isomerase: H3V22_01655.
(4) 1-(2-Carboxyphenylamino)-1-deoxy-D-ribulose 5-phosphate <=> Indoleglycerol phosphate. 1-(2-Carboxyphenylamino)-1-deoxy-D-ribulose 5-phosphate <=> Indoleglycerol phosphate + CO2 + H2O (R03508, EC 4.1.1.48). Catalysed by indole-3-glycerol phosphate synthase: trpC (H3V22_01650).
(5) Indoleglycerol phosphate <=> L-Tryptophan. L-Serine + Indoleglycerol phosphate <=> L-Tryptophan + D-Glyceraldehyde 3-phosphate + H2O (R02722, EC 4.2.1.20). Catalysed by tryptophan synthase alpha chain: H3V22_01665; tryptophan synthase beta chain: trpB (H3V22_01660).

[Threonine biosynthesis, aspartate => homoserine => threonine (module M00018, complete in this genome)]
(1) L-Aspartate <=> 4-Phospho-L-aspartate. ATP + L-Aspartate <=> ADP + 4-Phospho-L-aspartate (R00480, EC 2.7.2.4). Catalysed by aspartate kinase: H3V22_01360, H3V22_01950.
(2) 4-Phospho-L-aspartate <=> L-Aspartate 4-semialdehyde. L-Aspartate 4-semialdehyde + Orthophosphate + NADP+ <=> 4-Phospho-L-aspartate + NADPH + H+ (R02291, EC 1.2.1.11). Catalysed by aspartate-semialdehyde dehydrogenase: H3V22_01955.
(3) L-Aspartate 4-semialdehyde <=> L-Homoserine. L-Homoserine + NAD+ <=> L-Aspartate 4-semialdehyde + NADH + H+ (R01773, EC 1.1.1.3). Catalysed by homoserine dehydrogenase: H3V22_01365. Alternatively: L-Homoserine + NADP+ <=> L-Aspartate 4-semialdehyde + NADPH + H+ (R01775, EC 1.1.1.3). Catalysed by homoserine dehydrogenase: H3V22_01365.
(4) L-Homoserine <=> O-Phospho-L-homoserine. ATP + L-Homoserine <=> ADP + O-Phospho-L-homoserine (R01771, EC 2.7.1.39). Catalysed by homoserine kinase: H3V22_01375.
(5) O-Phospho-L-homoserine <=> L-Threonine. O-Phospho-L-homoserine + H2O <=> L-Threonine + Orthophosphate (R01466, EC 4.2.3.1). Catalysed by threonine synthase: H3V22_01370.

[Pantothenate biosynthesis, valine/L-aspartate => pantothenate (module M00119, complete in this genome)]
(1) L-Valine <=> 3-Methyl-2-oxobutanoic acid. Reaction R01214 (H3V22_00245, H3V22_10320), as in step 5 of module M00019.
(2) 3-Methyl-2-oxobutanoic acid <=> 2-Dehydropantoate. 5,10-Methylenetetrahydrofolate + 3-Methyl-2-oxobutanoic acid + H2O <=> Tetrahydrofolate + 2-Dehydropantoate (R01226, EC 2.1.2.11). Catalysed by 3-methyl-2-oxobutanoate hydroxymethyltransferase: panB (H3V22_11265).
(3) 2-Dehydropantoate <=> (R)-Pantoate. (R)-Pantoate + NADP+ <=> 2-Dehydropantoate + NADPH + H+ (R02472, EC 1.1.1.169). Catalysed by 2-dehydropantoate 2-reductase: H3V22_08725, H3V22_11260.
(4) New starting compound: L-Aspartate <=> beta-Alanine. L-Aspartate <=> beta-Alanine + CO2 (R00489, EC 4.1.1.11). Catalysed by aspartate 1-decarboxylase: H3V22_07145.
(5) (R)-Pantoate + beta-Alanine <=> Pantothenate. ATP + (R)-Pantoate + beta-Alanine <=> AMP + Diphosphate + Pantothenate (R02473, EC 6.3.2.1). Catalysed by pantoate--beta-alanine ligase: H3V22_11270.

[Staphyloxanthin biosynthesis, bacteria, farnesyl-PP => staphyloxanthin (module M01038, complete in this genome)]
(1) trans,trans-Farnesyl diphosphate <=> Presqualene diphosphate. 2 trans,trans-Farnesyl diphosphate <=> Diphosphate + Presqualene diphosphate (R00702, EC 2.5.1.96). Catalysed by 4,4'-diapophytoene synthase: H3V22_08595.
(2) Presqualene diphosphate <=> 4,4'-Diapophytoene. Presqualene diphosphate <=> 4,4'-Diapophytoene + Diphosphate (R09793, EC 2.5.1.96). Catalysed by 4,4'-diapophytoene synthase: H3V22_08595.
(3) 4,4'-Diapophytoene <=> 4,4'-Diaponeurosporene. 4,4'-Diapophytoene + 3 FAD <=> 4,4'-Diaponeurosporene + 3 FADH2 (R07653, EC 1.3.8.2). Catalysed by 4,4'-diapophytoene desaturase: crtI (H3V22_08590).
(4) 4,4'-Diaponeurosporene => 4,4'-Diaponeurosporen-4-al. 4,4'-Diaponeurosporene + 2 Reduced acceptor + 2 Oxygen <=> 4,4'-Diaponeurosporen-4-al + 2 Acceptor + 3 H2O (R09727, EC 1.14.99.44). Catalysed by diapolycopene oxygenase: crtI (H3V22_08605).
(5) 4,4'-Diaponeurosporen-4-al => 4,4'-Diaponeurosporenic acid. 4,4'-Diaponeurosporen-4-al + Reduced acceptor + Oxygen <=> 4,4'-Diaponeurosporenic acid + Acceptor + H2O (R09728, EC 1.2.99.-). Catalysed by 4,4'-diapolycopenoate synthase / 4,4'-diaponeurosporenal dehydrogenase: H3V22_04970; diapolycopene oxygenase: crtI.
(6) 4,4'-Diaponeurosporenic acid <=> Glucosyl-4,4'-diaponeurosporenoate (R07655, EC 2.4.1.-). Catalysed by 4,4'-diaponeurosporenoate glycosyltransferase: H3V22_08600.
(7) Glucosyl-4,4'-diaponeurosporenoate <=> Staphyloxanthin (R07656, EC 2.3.1.-). Catalysed by glycosyl-4,4'-diaponeurosporenoate acyltransferase: H3V22_08610.

[Leucine biosynthesis, 2-oxoisovalerate => 2-oxoisocaproate (module M00432, complete in this genome)]
(1) 3-Methyl-2-oxobutanoic acid + Acetyl-CoA <=> alpha-Isopropylmalate. alpha-Isopropylmalate + CoA <=> Acetyl-CoA + 3-Methyl-2-oxobutanoic acid + H2O (R01213, EC 2.3.3.13). Catalysed by 2-isopropylmalate synthase: H3V22_05250.
(2) alpha-Isopropylmalate <=> (2R,3S)-3-Isopropylmalate. alpha-Isopropylmalate <=> 2-Isopropylmaleate + H2O (R03968, EC 4.2.1.33). Catalysed by 3-isopropylmalate/(R)-2-methylmalate dehydratase large subunit: leuC (H3V22_05260); 3-isopropylmalate/(R)-2-methylmalate dehydratase small subunit: leuD (H3V22_05265). Then: (2R,3S)-3-Isopropylmalate <=> 2-Isopropylmaleate + H2O (R04001, EC 4.2.1.33). Catalysed by 3-isopropylmalate/(R)-2-methylmalate dehydratase large subunit: leuC; 3-isopropylmalate/(R)-2-methylmalate dehydratase small subunit: leuD.
(3) (2R,3S)-3-Isopropylmalate => 4-Methyl-2-oxopentanoate. (2R,3S)-3-Isopropylmalate + NAD+ <=> (2S)-2-Isopropyl-3-oxosuccinate + NADH + H+ (R04426, EC 1.1.1.85). Catalysed by 3-isopropylmalate dehydrogenase: leuB (H3V22_05255). Then: 4-Methyl-2-oxopentanoate + CO2 <=> (2S)-2-Isopropyl-3-oxosuccinate (R01652). Non-enzymatic.

[C10-C20 isoprenoid biosynthesis, bacteria (module M00364, complete in this genome)]
(1) Dimethylallyl diphosphate + Isopentenyl diphosphate <=> Geranyl diphosphate. Dimethylallyl diphosphate + Isopentenyl diphosphate <=> Diphosphate + Geranyl diphosphate (R01658, EC 2.5.1.1). Catalysed by geranylgeranyl diphosphate synthase, type II: H3V22_02595.
(2) Geranyl diphosphate + Isopentenyl diphosphate <=> trans,trans-Farnesyl diphosphate. Geranyl diphosphate + Isopentenyl diphosphate <=> Diphosphate + trans,trans-Farnesyl diphosphate (R02003, EC 2.5.1.10). Catalysed by geranylgeranyl diphosphate synthase, type II: H3V22_02595.
(3) trans,trans-Farnesyl diphosphate + Isopentenyl diphosphate <=> Geranylgeranyl diphosphate. trans,trans-Farnesyl diphosphate + Isopentenyl diphosphate <=> Diphosphate + Geranylgeranyl diphosphate (R02061, EC 2.5.1.29). Catalysed by geranylgeranyl diphosphate synthase, type II: H3V22_02595.

[Cysteine biosynthesis, serine => cysteine (module M00021, complete in this genome)]
(1) L-Serine <=> O-Acetyl-L-serine. L-Serine + Acetyl-CoA <=> O-Acetyl-L-serine + CoA (R00586, EC 2.3.1.30). Catalysed by serine O-acetyltransferase: cysE (H3V22_10190).
(2) O-Acetyl-L-serine + Hydrogen sulfide <=> L-Cysteine. O-Acetyl-L-serine + Hydrogen sulfide <=> L-Cysteine + Acetate (R00897, EC 2.5.1.47). Catalysed by cysteine synthase: cysK (H3V22_10010).

[Histidine biosynthesis, PRPP => histidine (module M00026, partly present)]
(1) 5-Phospho-alpha-D-ribose 1-diphosphate <=> 1-(5-Phospho-D-ribosyl)-ATP. 1-(5-Phospho-D-ribosyl)-ATP + Diphosphate <=> ATP + 5-Phospho-alpha-D-ribose 1-diphosphate (R01071, EC 2.4.2.17). Catalysed by ATP phosphoribosyltransferase: H3V22_04890.
(2) 1-(5-Phospho-D-ribosyl)-ATP <=> Phosphoribosyl-AMP. 1-(5-Phospho-D-ribosyl)-ATP + H2O <=> Phosphoribosyl-AMP + Diphosphate (R04035, EC 3.6.1.31). Catalysed by phosphoribosyl-AMP cyclohydrolase / phosphoribosyl-ATP pyrophosphohydrolase: H3V22_04925.
(3) Phosphoribosyl-AMP <=> 5-(5-Phospho-D-ribosylaminoformimino)-1-(5-phosphoribosyl)-imidazole-4-carboxamide. Phosphoribosyl-AMP + H2O <=> 5-(5-Phospho-D-ribosylaminoformimino)-1-(5-phosphoribosyl)-imidazole-4-carboxamide (R04037, EC 3.5.4.19). Catalysed by phosphoribosyl-AMP cyclohydrolase / phosphoribosyl-ATP pyrophosphohydrolase: H3V22_04925.
(4) 5-(5-Phospho-D-ribosylaminoformimino)-1-(5-phosphoribosyl)-imidazole-4-carboxamide <=> N-(5'-Phospho-D-1'-ribulosylformimino)-5-amino-1-(5''-phospho-D-ribosyl)-4-imidazolecarboxamide (R04640, EC 5.3.1.16). Catalysed by phosphoribosylformimino-5-aminoimidazole carboxamide ribotide isomerase: H3V22_04915.
(5) N-(5'-Phospho-D-1'-ribulosylformimino)-5-amino-1-(5''-phospho-D-ribosyl)-4-imidazolecarboxamide <=> D-erythro-1-(Imidazol-4-yl)glycerol 3-phosphate. N-(5'-Phospho-D-1'-ribulosylformimino)-5-amino-1-(5''-phospho-D-ribosyl)-4-imidazolecarboxamide + L-Glutamine <=> D-erythro-1-(Imidazol-4-yl)glycerol 3-phosphate + 1-(5'-Phosphoribosyl)-5-amino-4-imidazolecarboxamide + L-Glutamate (R04558, EC 4.3.2.10). Catalysed by imidazole glycerol-phosphate synthase subunit HisF: hisF (H3V22_04920); imidazole glycerol-phosphate synthase subunit HisH: hisH (H3V22_04910).
(6) D-erythro-1-(Imidazol-4-yl)glycerol 3-phosphate <=> 3-(Imidazol-4-yl)-2-oxopropyl phosphate. D-erythro-1-(Imidazol-4-yl)glycerol 3-phosphate <=> 3-(Imidazol-4-yl)-2-oxopropyl phosphate + H2O (R03457, EC 4.2.1.19). Catalysed by imidazoleglycerol-phosphate dehydratase: hisB (H3V22_04905).
(7) 3-(Imidazol-4-yl)-2-oxopropyl phosphate <=> L-Histidinol phosphate. L-Histidinol phosphate + 2-Oxoglutarate <=> 3-(Imidazol-4-yl)-2-oxopropyl phosphate + L-Glutamate (R03243, EC 2.6.1.9). Catalysed by histidinol-phosphate aminotransferase: H3V22_04900, hisC (H3V22_12250).
(8) L-Histidinol phosphate <=> L-Histidinol. Reaction R03013. No gene is listed for this step.
(9) L-Histidinol <=> L-Histidinal. L-Histidinol + NAD+ <=> L-Histidinal + NADH + H+ (R03012, EC 1.1.1.23). Catalysed by histidinol dehydrogenase: hisD (H3V22_04895).
(10) L-Histidinal <=> L-Histidine. L-Histidinal + H2O + NAD+ <=> L-Histidine + NADH + H+ (R01163, EC 1.1.1.23). Catalysed by histidinol dehydrogenase: hisD.

[Heme biosynthesis, plants and bacteria, glutamate => heme (module M00121, partly present)]
(1) L-Glutamate <=> L-Glutamyl-tRNA(Glu). Reaction R05578. No gene is listed for this step.
(2) L-Glutamyl-tRNA(Glu) <=> (S)-4-Amino-5-oxopentanoate. Reaction R04109 (H3V22_03415), as in step 1 of module M00846.
(3) (S)-4-Amino-5-oxopentanoate <=> 5-Aminolevulinate. Reaction R02272 (hemL, H3V22_04565), as in step 2 of module M00846.
(4) 5-Aminolevulinate <=> Porphobilinogen. Reaction R00036 (hemB), as in step 3 of module M00846.
(5) Porphobilinogen <=> Hydroxymethylbilane. Reaction R00084 (hemC), as in step 4 of module M00846.
(6) Hydroxymethylbilane <=> Uroporphyrinogen III. Reaction R03165 (H3V22_03400), as in step 5 of module M00846.
(7) Uroporphyrinogen III <=> Coproporphyrinogen III. Uroporphyrinogen III <=> Coproporphyrinogen III + 4 CO2 (R03197, EC 4.1.1.37). Catalysed by uroporphyrinogen decarboxylase: hemE (H3V22_04230).
(8) Coproporphyrinogen III <=> Protoporphyrinogen IX. Reaction R03220 or R06895. No gene is listed for this step.
(9) Protoporphyrinogen IX <=> Protoporphyrin. Protoporphyrinogen IX + 3 Oxygen <=> Protoporphyrin + 3 Hydrogen peroxide (R03222, EC 1.3.3.4). Catalysed by protoporphyrinogen/coproporphyrinogen III oxidase: H3V22_04220.
(10) Protoporphyrin <=> Heme. Protoporphyrin + Fe2+ <=> Heme + 2 H+ (R00310, EC 4.98.1.1). Catalysed by protoporphyrin/coproporphyrin ferrochelatase: H3V22_04225.

[Lysine biosynthesis, DAP aminotransferase pathway, aspartate => lysine (module M00527, partly present)]
(1) L-Aspartate <=> 4-Phospho-L-aspartate. Reaction R00480 (H3V22_01360, H3V22_01950), as in step 1 of module M00018.
(2) 4-Phospho-L-aspartate <=> L-Aspartate 4-semialdehyde. Reaction R02291 (H3V22_01955), as in step 2 of module M00018.
(3) L-Aspartate 4-semialdehyde <=> (2S,4S)-4-Hydroxy-2,3,4,5-tetrahydrodipicolinate. L-Aspartate 4-semialdehyde + Pyruvate <=> (2S,4S)-4-Hydroxy-2,3,4,5-tetrahydrodipicolinate + H2O (R10147, EC 4.3.3.7). Catalysed by 4-hydroxy-tetrahydrodipicolinate synthase: H3V22_01960, dapA (H3V22_11105).
(4) (2S,4S)-4-Hydroxy-2,3,4,5-tetrahydrodipicolinate <=> 2,3,4,5-Tetrahydrodipicolinate. 2,3,4,5-Tetrahydrodipicolinate + NAD+ + H2O <=> (2S,4S)-4-Hydroxy-2,3,4,5-tetrahydrodipicolinate + NADH + H+ (R04198, EC 1.17.1.8). Catalysed by 4-hydroxy-tetrahydrodipicolinate reductase: H3V22_01965. Alternatively: 2,3,4,5-Tetrahydrodipicolinate + NADP+ + H2O <=> (2S,4S)-4-Hydroxy-2,3,4,5-tetrahydrodipicolinate + NADPH + H+ (R04199, EC 1.17.1.8). Catalysed by 4-hydroxy-tetrahydrodipicolinate reductase: H3V22_01965.
(5) 2,3,4,5-Tetrahydrodipicolinate <=> LL-2,6-Diaminoheptanedioate. Reaction R07613. No gene is listed for this step.
(6) LL-2,6-Diaminoheptanedioate <=> meso-2,6-Diaminoheptanedioate. Reaction R02735. No gene is listed for this step.
(7) meso-2,6-Diaminoheptanedioate <=> L-Lysine. meso-2,6-Diaminoheptanedioate <=> L-Lysine + CO2 (R00451, EC 4.1.1.20). Catalysed by diaminopimelate decarboxylase: lysA (H3V22_01985).

[C5 isoprenoid biosynthesis, mevalonate pathway (module M00095, partly present)]
(1) Acetyl-CoA <=> Acetoacetyl-CoA. 2 Acetyl-CoA <=> CoA + Acetoacetyl-CoA (R00238, EC 2.3.1.16, 2.3.1.9). Catalysed by acetyl-CoA C-acetyltransferase: H3V22_08345, H3V22_13575; acetyl-CoA acyltransferase: H3V22_07995.
(2) Acetoacetyl-CoA + Acetyl-CoA <=> (S)-3-Hydroxy-3-methylglutaryl-CoA. (S)-3-Hydroxy-3-methylglutaryl-CoA + CoA <=> Acetyl-CoA + H2O + Acetoacetyl-CoA (R01978, EC 2.3.3.10). Catalysed by hydroxymethylglutaryl-CoA synthase: H3V22_08340.
(3) (S)-3-Hydroxy-3-methylglutaryl-CoA <=> (R)-Mevalonate. Reaction R02082. No gene is listed for this step.
(4) (R)-Mevalonate <=> (R)-5-Phosphomevalonate. ATP + (R)-Mevalonate <=> ADP + (R)-5-Phosphomevalonate (R02245, EC 2.7.1.36). Catalysed by mevalonate kinase: mvk (H3V22_08090).
(5) (R)-5-Phosphomevalonate <=> (R)-5-Diphosphomevalonate. ATP + (R)-5-Phosphomevalonate <=> ADP + (R)-5-Diphosphomevalonate (R03245, EC 2.7.4.2). Catalysed by phosphomevalonate kinase: H3V22_08100.
(6) (R)-5-Diphosphomevalonate <=> Isopentenyl diphosphate. ATP + (R)-5-Diphosphomevalonate <=> ADP + Orthophosphate + Isopentenyl diphosphate + CO2 (R01121, EC 4.1.1.33). Catalysed by diphosphomevalonate decarboxylase: mvaD (H3V22_08095).
(7) Isopentenyl diphosphate <=> Dimethylallyl diphosphate. Reaction R01123 (H3V22_08080), as in step 8 of module M00096.

[Ornithine-ammonia cycle (module M00978, partly present)]
(1) Ammonia <=> L-Glutamine. ATP + L-Glutamate + Ammonia <=> ADP + Orthophosphate + L-Glutamine (R00253, EC 6.3.1.2). Catalysed by glutamine synthetase: glnA (H3V22_01260), H3V22_08765.
(2) L-Glutamine <=> Carbamoyl phosphate. 2 ATP + L-Glutamine + HCO3- + H2O <=> 2 ADP + Orthophosphate + L-Glutamate + Carbamoyl phosphate (R00575, EC 6.3.5.5). Catalysed by carbamoyl-phosphate synthase large subunit: carB (H3V22_00380); carbamoyl-phosphate synthase small subunit: carA (H3V22_00375).
(3) Carbamoyl phosphate <=> L-Citrulline. Carbamoyl phosphate + L-Ornithine <=> Orthophosphate + L-Citrulline (R01398, EC 2.1.3.3). Catalysed by ornithine carbamoyltransferase: argF (H3V22_06930).
(4) L-Citrulline <=> N-(L-Arginino)succinate. ATP + L-Citrulline + L-Aspartate <=> AMP + Diphosphate + N-(L-Arginino)succinate (R01954, EC 6.3.4.5). Catalysed by argininosuccinate synthase: H3V22_13120.
(5) N-(L-Arginino)succinate <=> L-Arginine. N-(L-Arginino)succinate <=> Fumarate + L-Arginine (R01086, EC 4.3.2.1). Catalysed by argininosuccinate lyase: argH (H3V22_13115).
(6) L-Arginine <=> CO2 + Ammonia. Reaction R13308. No gene is listed for this step.

[Glyoxylate cycle (module M00012, partly present)]
(1) Acetyl-CoA + Oxaloacetate <=> Citrate. Citrate + CoA <=> Acetyl-CoA + H2O + Oxaloacetate (R00351, EC 2.3.3.1, 2.3.3.5). Catalysed by citrate synthase: H3V22_03525.
(2) Citrate <=> cis-Aconitate. Citrate <=> cis-Aconitate + H2O (R01325, EC 4.2.1.3). Catalysed by aconitate hydratase: acnA (H3V22_01485).
(3) cis-Aconitate <=> Isocitrate. Isocitrate <=> cis-Aconitate + H2O (R01900, EC 4.2.1.3). Catalysed by aconitate hydratase: acnA.
(4) Isocitrate <=> Glyoxylate. Reaction R00479. No gene is listed for this step.
(5) Acetyl-CoA + Glyoxylate => (S)-Malate. Reaction R00472 or R00473 then R10612. No gene is listed for this step.
(6) (S)-Malate <=> Oxaloacetate. (S)-Malate + NAD+ <=> Oxaloacetate + NADH + H+ (R00342, EC 1.1.1.37). Catalysed by malate dehydrogenase: mdh (H3V22_03515).

[Phenylalanine biosynthesis, chorismate => phenylpyruvate => phenylalanine (module M00024, partly present)]
(1) Chorismate <=> Prephenate (R01715, EC 5.4.99.5). Catalysed by chorismate mutase: H3V22_03275; 3-deoxy-7-phosphoheptulonate synthase / chorismate mutase: H3V22_03755.
(2) Prephenate <=> Phenylpyruvate. Prephenate <=> Phenylpyruvate + H2O + CO2 (R01373, EC 4.2.1.51). Catalysed by prephenate dehydratase: H3V22_04935.
(3) Phenylpyruvate <=> L-Phenylalanine. L-Phenylalanine + 2-Oxoglutarate <=> Phenylpyruvate + L-Glutamate (R00694, EC 2.6.1.9). Catalysed by histidinol-phosphate aminotransferase: H3V22_04900, hisC.

[Further reactions]
3-Oxo-OPC8-CoA <=> OPC6-CoA. OPC6-CoA + Acetyl-CoA <=> CoA + 3-Oxo-OPC8-CoA (R07891, EC 2.3.1.16). Catalysed by acetyl-CoA acyltransferase: H3V22_07995.
3-Oxo-OPC6-CoA <=> OPC4-CoA. OPC4-CoA + Acetyl-CoA <=> CoA + 3-Oxo-OPC6-CoA (R07895, EC 2.3.1.16). Catalysed by acetyl-CoA acyltransferase: H3V22_07995.
3-Oxo-OPC4-CoA <=> (+)-7-Isojasmonic acid CoA. (+)-7-Isojasmonic acid CoA + Acetyl-CoA <=> CoA + 3-Oxo-OPC4-CoA (R07899, EC 2.3.1.16). Catalysed by acetyl-CoA acyltransferase: H3V22_07995.
(S)-3-Hydroxy-3-methylglutaryl-CoA <=> (R)-Mevalonate. (R)-Mevalonate + CoA + 2 NAD+ <=> (S)-3-Hydroxy-3-methylglutaryl-CoA + 2 NADH + 2 H+ (R02081, EC 1.1.1.88). Catalysed by hydroxymethylglutaryl-CoA reductase: H3V22_08350.
2-Phosphoglycolate <=> Glycolate. 2-Phosphoglycolate + H2O <=> Glycolate + Orthophosphate (R01334, EC 3.1.3.18). Catalysed by phosphoglycolate phosphatase: H3V22_10325.
Glycolate + Oxygen <=> Glyoxylate + Hydrogen peroxide (R00475, EC 1.1.3.15). Catalysed by glycolate dehydrogenase FAD-linked subunit: H3V22_08195; glycolate dehydrogenase iron-sulfur subunit: H3V22_08190.
Hydrogen peroxide <=> Oxygen. 2 Hydrogen peroxide <=> Oxygen + 2 H2O (R00009, EC 1.11.1.6). Catalysed by catalase: H3V22_06455, H3V22_10710.
Glycine <=> L-Serine. 5,10-Methylenetetrahydrofolate + Glycine + H2O <=> Tetrahydrofolate + L-Serine (R00945, EC 2.1.2.1). Catalysed by glycine hydroxymethyltransferase: H3V22_05530.
Hydroxypyruvate <=> D-Glycerate. D-Glycerate + NAD+ <=> Hydroxypyruvate + NADH + H+ (R01388, EC 1.1.1.26). Catalysed by glyoxylate reductase: H3V22_12955.
Glycine <=> Ammonia. Glycine + Tetrahydrofolate + NAD+ <=> 5,10-Methylenetetrahydrofolate + Ammonia + CO2 + NADH + H+ (R01221, EC 1.4.1.27). Catalysed by glycine cleavage system P protein (glycine dehydrogenase) subunit 1: gcvPA (H3V22_02665); glycine cleavage system P protein (glycine dehydrogenase) subunit 2: gcvPB (H3V22_02660); dihydrolipoyl dehydrogenase: lpdA (H3V22_02550), lpdA (H3V22_13905); glycine cleavage system T protein (aminomethyltransferase): gcvT (H3V22_02670); glycine cleavage system H protein: gcvH (H3V22_12790).
2-Methoxy-6-all-trans-polyprenyl-1,4-benzoquinol <=> 5-Methoxy-2-methyl-3-(all-trans-polyprenyl)benzene-1,4-diol. S-Adenosyl-L-methionine + 2-Methoxy-6-all-trans-polyprenyl-1,4-benzoquinol <=> S-Adenosyl-L-homocysteine + 5-Methoxy-2-methyl-3-(all-trans-polyprenyl)benzene-1,4-diol (R09737, EC 2.1.1.201). Catalysed by demethylmenaquinone methyltransferase / 2-methoxy-6-polyprenyl-1,4-benzoquinol methylase: H3V22_02335.
D-Fructose 6-phosphate <=> D-Mannose 6-phosphate. D-Mannose 6-phosphate <=> D-Fructose 6-phosphate (R00772, EC 5.3.1.8). Catalysed by mannose-6-phosphate isomerase: manA (H3V22_05790).
Anthraniloyl-CoA <=> 2-Methylquinolin-4-ol. Anthraniloyl-CoA + 2 Malonyl-CoA <=> 2-Methylquinolin-4-ol + 3 CO2 + 3 CoA (R12049, EC 2.3.1.-). Catalysed by acyl carrier protein: H3V22_00585.
Indoleglycerol phosphate <=> Indole. Indoleglycerol phosphate <=> Indole + D-Glyceraldehyde 3-phosphate (R02340, EC 4.2.1.20). Catalysed by tryptophan synthase alpha chain: H3V22_01665; tryptophan synthase beta chain: trpB.
L-Methionine <=> S-Adenosyl-L-methionine. Orthophosphate + Diphosphate + S-Adenosyl-L-methionine <=> ATP + L-Methionine + H2O (R00177, EC 2.5.1.6). Catalysed by S-adenosylmethionine synthetase: H3V22_04065.
Fe-coproporphyrin III <=> Heme. Fe-coproporphyrin III + 2 Hydrogen peroxide <=> Heme + 2 CO2 + 4 H2O (R11522, EC 1.3.98.5). Catalysed by hydrogen peroxide-dependent heme synthase: H3V22_10430.
L-Arogenate <=> L-Phenylalanine. L-Arogenate <=> L-Phenylalanine + H2O + CO2 (R00691, EC 4.2.1.51). Catalysed by prephenate dehydratase: H3V22_04935.
